Pyrimidine synthesis in Mus musculus
Subsystem of Mus musculus (SchroederLabWSU/ecMMU1868-TPS), a genome-scale metabolic model of Mus musculus. It holds 41 reactions and 21 genes.

reaction | equation | compartment | EC | gene rule | PMID
Carbamoyl-phosphate synthase (glutamine-hydrolysing) | 2 ATP + L-Glutamine + H2O + Bicarbonate + 0.00715634 prot_O88862 → 2 ADP + Carbamoyl Phosphate + L-Glutamate + 2 H+ + Orthophosphate | cytoplasm | 6.3.5.5 | Cad | -
Aspartate carbamoyltransferase | L-Aspartate + Carbamoyl Phosphate + 0.00715634 prot_O88862 → N-Carbamoyl-L-Aspartate + H+ + Orthophosphate | cytoplasm | 2.1.3.2 | Cad | -
Aspartate carbamoyltransferase (reversible) | N-Carbamoyl-L-Aspartate + H+ + Orthophosphate + 0.00715634 prot_O88862 → L-Aspartate + Carbamoyl Phosphate | cytoplasm | 2.1.3.2 | Cad | -
Dihydroorotase (reversible) | N-Carbamoyl-L-Aspartate + H+ + 0.00715634 prot_O88862 → (S)-Dihydroorotate + H2O | cytoplasm | 3.5.2.3 | Cad | -
Dihydoorotic acid dehydrogenase (quinone10) | (S)-Dihydroorotate [cytoplasm] + 0.0872896 prot_D3YZY5 [cytoplasm] + Ubiquinone-10 [mitochondrion] → Orotate [cytoplasm] + Ubiquinol-10 [mitochondrion] | several | - | Dhodh | -
Orotate phosphoribosyltransferase (reversible) | Orotate + 1.34496 prot_P13439 + 5-Phospho-Alpha-D-Ribose 1-Diphosphate → Orotidine 5'-Phosphate + Diphosphate | cytoplasm | 2.4.2.10 | Umps | -
Orotidine-5'-phosphate decarboxylase | H+ + Orotidine 5'-Phosphate + 1.79328 prot_P13439 → CO2 + Uridine-5'-Monophosphate | cytoplasm | 4.1.1.23 | Umps | -
Orotate phosphoribosyltransferase | Orotidine 5'-Phosphate + Diphosphate + 1.79328 prot_P13439 → Orotate + 5-Phospho-Alpha-D-Ribose 1-Diphosphate | cytoplasm | 2.4.2.10 | Umps | -
Uracil phosphoribosyltransferase | 2.33191 prot_B1AVZ0 + 5-Phospho-Alpha-D-Ribose 1-Diphosphate + Uracil → Diphosphate + Uridine-5'-Monophosphate | cytoplasm | 2.4.2.9 | Uprt | -
Dihydroorotase | (S)-Dihydroorotate + H2O + 0.00715634 prot_O88862 → N-Carbamoyl-L-Aspartate + H+ | cytoplasm | 3.5.2.3 | Cad | -
CTP synthase (glutamine) | ATP + L-Glutamine + H2O + 0.493849 prot_Q3TPP2 + Uridine-5'-TrIphosphate → ADP + Cytidine-5'-Triphosphate + L-Glutamate + 2 H+ + Orthophosphate | cytoplasm | 6.3.4.2 | Ctps1 | -
CTP synthase (glutamine) | ATP + L-Glutamine + H2O + 0.340853 prot_A2AEQ5 + Uridine-5'-TrIphosphate → ADP + Cytidine-5'-Triphosphate + L-Glutamate + 2 H+ + Orthophosphate | cytoplasm | 6.3.4.2 | Ctps2 | -
Cytidine kinase (GTP) | Cytidine + GTP + 1.38286 prot_Q8VCS3 → Cytidine 5'-Monophosphate + GDP + H+ | cytoplasm | 2.7.1.213, 2.7.1.48 | Fam20b | -
Cytidine kinase (GTP) | Cytidine + GTP + 132.061 prot_Q8K274 → Cytidine 5'-Monophosphate + GDP + H+ | cytoplasm | 2.7.1.213, 2.7.1.48 | Fn3krp | -
Cytidine kinase (GTP) | Cytidine + GTP + 7.92875 prot_A0A0U1RPV7 → Cytidine 5'-Monophosphate + GDP + H+ | cytoplasm | 2.7.1.213, 2.7.1.48 | Nol9 | -
Cytidine kinase (GTP) | Cytidine + GTP + 7.98115 prot_Q9ER35 → Cytidine 5'-Monophosphate + GDP + H+ | cytoplasm | 2.7.1.213, 2.7.1.48 | Fn3k | -
Cytidine kinase (GTP) | Cytidine + GTP + 1.15894 prot_Q8BUS7 → Cytidine 5'-Monophosphate + GDP + H+ | cytoplasm | 2.7.1.213, 2.7.1.48 | Fggy | -
DCTP deaminase | Deoxycytidine-5'-Triphosphate + H2O + H+ + 0.912804 prot_standard → Deoxyuridine-5'-Triphosphate + Ammonium | cytoplasm | 3.5.4.13 | - | -
Uridine kinase  ATPUridine | ATP + 0.0600854 prot_Q99KT8 + Uridine → ADP + H+ + Uridine-5'-Monophosphate | cytoplasm | 2.7.1.213, 2.7.1.48 | Uck2 | -
Uridine kinase  ATPUridine | ATP + 0.00260674 prot_Q3V218 + Uridine → ADP + H+ + Uridine-5'-Monophosphate | cytoplasm | 2.7.1.213, 2.7.1.48 | Uck1 | -
Uridine kinase  ATPUridine | ATP + 0.013835 prot_D6RJ84 + Uridine → ADP + H+ + Uridine-5'-Monophosphate | cytoplasm | 2.7.1.213, 2.7.1.48 | Uckl1 | -
Uridine kinase (ITP:Uridine) | Iinosine-5'-Triphosphate + 0.912804 prot_standard + Uridine → H+ + Inosine-5'-Diphosphate + Uridine-5'-Monophosphate | cytoplasm | 2.7.1.48 | - | -
DTMP kinase in mitochondria | ATP [mitochondrion] + Deoxythymidine-5'-Phosphate [mitochondrion] + 0.267836 prot_Q6GRA7 [cytoplasm] → ADP [mitochondrion] + Deoxythymidine-5'-Diphosphate [mitochondrion] | several | 2.7.4.12, 2.7.4.13, 2.7.4.9 | Dtymk | -
DTMP Kinase (reversible) | Deoxyadenosine Diphosphate [mitochondrion] + Deoxythymidine-5'-Diphosphate [mitochondrion] + 0.912804 prot_standard [cytoplasm] → Deoxyadenosine Triphosphate [mitochondrion] + Deoxythymidine-5'-Phosphate [mitochondrion] | several | - | - | -
DTMP Kinase | Deoxyadenosine Triphosphate [mitochondrion] + Deoxythymidine-5'-Phosphate [mitochondrion] + 0.912804 prot_standard [cytoplasm] → Deoxyadenosine Diphosphate [mitochondrion] + Deoxythymidine-5'-Diphosphate [mitochondrion] | several | - | - | -
Nucleoside-Diphosphate Kinase (reversible) | Deoxyadenosine Diphosphate [mitochondrion] + Deoxythymidine-5'-Triphosphate [mitochondrion] + 0.00245364 prot_A0A494B9P5 [cytoplasm] → Deoxyadenosine Triphosphate [mitochondrion] + Deoxythymidine-5'-Diphosphate [mitochondrion] | several | - | Nme4 | -
Nucleoside-Diphosphate Kinase | Deoxyadenosine Triphosphate [mitochondrion] + Deoxythymidine-5'-Diphosphate [mitochondrion] + 0.00245364 prot_A0A494B9P5 [cytoplasm] → Deoxyadenosine Diphosphate [mitochondrion] + Deoxythymidine-5'-Triphosphate [mitochondrion] | several | - | Nme4 | -
RE2954 | Deoxythymidine-5'-Diphosphate + H+ + Phosphoenolpyruvate + 0.013594 prot_P52480 → Deoxythymidine-5'-Triphosphate + Pyruvate | cytoplasm | - | Pkm | -
RE2954 (reversible) | Deoxythymidine-5'-Triphosphate + 0.0101906 prot_P52480 + Pyruvate → Deoxythymidine-5'-Diphosphate + H+ + Phosphoenolpyruvate | cytoplasm | - | Pkm | -
Nucleoside-Diphosphate Kinase | Deoxyadenosine Triphosphate + Deoxythymidine-5'-Diphosphate + 0.912804 prot_standard → Deoxyadenosine Diphosphate + Deoxythymidine-5'-Triphosphate | cytoplasm | - | - | -
Nucleoside-Diphosphate Kinase (reversible) | Deoxyadenosine Diphosphate + Deoxythymidine-5'-Triphosphate + 0.912804 prot_standard → Deoxyadenosine Triphosphate + Deoxythymidine-5'-Diphosphate | cytoplasm | - | - | -
Nucleoside-Diphosphate Kinase | Deoxyadenosine Triphosphate [nucleus] + Deoxythymidine-5'-Diphosphate [nucleus] + 0.00187743 prot_Q5NC80 [cytoplasm] → Deoxyadenosine Diphosphate [nucleus] + Deoxythymidine-5'-Triphosphate [nucleus] | several | - | Nme1 | -
Nucleoside-Diphosphate Kinase (reversible) | Deoxyadenosine Diphosphate [nucleus] + Deoxythymidine-5'-Triphosphate [nucleus] + 0.00187743 prot_Q5NC80 [cytoplasm] → Deoxyadenosine Triphosphate [nucleus] + Deoxythymidine-5'-Diphosphate [nucleus] | several | - | Nme1 | -
Nucleoside-Diphosphate Kinase | Deoxyadenosine Triphosphate [nucleus] + Deoxythymidine-5'-Diphosphate [nucleus] + 0.00217906 prot_B0LAA8 [cytoplasm] → Deoxyadenosine Diphosphate [nucleus] + Deoxythymidine-5'-Triphosphate [nucleus] | several | - | Nme2 | -
Nucleoside-Diphosphate Kinase (reversible) | Deoxyadenosine Diphosphate [nucleus] + Deoxythymidine-5'-Triphosphate [nucleus] + 0.00217906 prot_B0LAA8 [cytoplasm] → Deoxyadenosine Triphosphate [nucleus] + Deoxythymidine-5'-Diphosphate [nucleus] | several | - | Nme2 | -
Ribonucleoside-Diphosphate Reductase | 39.0843 prot_Q6PEE3 [cytoplasm] + Reduced Thioredoxin [nucleus] + Uridine-5'-TrIphosphate [nucleus] → Deoxyuridine-5'-Triphosphate [nucleus] + H2O [nucleus] + Oxidized Thioredoxin [nucleus] | several | - | Rrm2b | -
Ribonucleoside-Diphosphate Reductase (reversible) | Deoxyuridine-5'-Triphosphate [nucleus] + H2O [nucleus] + 39.0843 prot_Q6PEE3 [cytoplasm] + Oxidized Thioredoxin [nucleus] → Reduced Thioredoxin [nucleus] + Uridine-5'-TrIphosphate [nucleus] | several | - | Rrm2b | -
Thymidine Kinase | Deoxyguanosine-5'-Triphosphate + Deoxyuridine + 0.912804 prot_standard → Deoxyguanosine-5'-Diphosphate + Deoxyuridine-5'-Monophosphate + H+ | cytoplasm | - | - | -
Thymidine Kinase (reversible) | Deoxyguanosine-5'-Diphosphate + Deoxyuridine-5'-Monophosphate + H+ + 0.912804 prot_standard → Deoxyguanosine-5'-Triphosphate + Deoxyuridine | cytoplasm | - | - | -
Thymidine Kinase | Deoxyguanosine-5'-Triphosphate [mitochondrion] + Deoxyuridine [mitochondrion] + 0.0447505 prot_A0A1D5RLH9 [cytoplasm] → Deoxyguanosine-5'-Diphosphate [mitochondrion] + Deoxyuridine-5'-Monophosphate [mitochondrion] + H+ [mitochondrion] | several | - | Tk2 | -
Thymidine Kinase (reversible) | Deoxyguanosine-5'-Diphosphate [mitochondrion] + Deoxyuridine-5'-Monophosphate [mitochondrion] + H+ [mitochondrion] + 0.192996 prot_A0A1D5RLH9 [cytoplasm] → Deoxyguanosine-5'-Triphosphate [mitochondrion] + Deoxyuridine [mitochondrion] | several | - | Tk2 | -

Genes: Cad, Ctps1, Ctps2, Fam20b, Fn3krp, Nol9, Fn3k, Fggy, Dhodh, Dtymk, Umps, Pkm, Nme4, Nme1, Nme2, Rrm2b, Tk2, Uprt, Uck2, Uck1, Uckl1